GCA_900447045.1 (dienerlab/2026_strain_course): staphyloferrin A biosynthesis
Organism: an organism or community that the file does not name
5 reactions and 2 genes.

1. glutamine racemase (rxn00417_c0), EC 5.1.1.10, 5.1.1.1
   L-Glutamine ⇌ D-Glutamine  (cytosol)
   Genes: UAWH01000005_1_583 or UAWH01000015_1_36

2. serine racemase (rxn00425_c0), EC 5.1.1.10, 5.1.1.1
   L-Serine ⇌ D-Serine  (cytosol)
   Genes: UAWH01000005_1_583 or UAWH01000015_1_36

3. ornithine racemase (rxn00472_c0), EC 5.1.1.10, 5.1.1.1
   Ornithine ⇌ D-Ornithine  (cytosol)
   Genes: UAWH01000005_1_583 or UAWH01000015_1_36

4. 2-Amino-3-mercaptopropionic acid racemase (rxn00652_c0), EC 5.1.1.10, 5.1.1.1
   L-Cysteine ⇌ D-Cysteine  (cytosol)
   Genes: UAWH01000005_1_583 or UAWH01000015_1_36

5. amino-acid racemase (rxn05955_c0), EC 5.1.1.10, 5.1.1.1
   L-Amino acid ⇌ D-Amino acid  (cytosol)
   Genes: UAWH01000005_1_583 or UAWH01000015_1_36